SRR9205972.asm1 (Gibbons-Lab/2021_microbiome_course_data): Pyrimidine catabolism
Organism: an organism or community that the file does not name
4 reactions and 2 genes.
The model file names no subsystems; reactions are grouped by the subsystem or pathway that their identifiers have in BiGG, VMH, KEGG or MetaCyc, so a group may be only a fragment of its pathway.

1. Dihydropyrimidinase (dihydrothymine), EC 3.5.2.2
   5,6-Dihydrothymine + H2O -> 3-Ureidoisobutyrate + H+  (cytosol)
   Genes: k141_3_178

2. Beta-ureidopropionase (D-3-amino-isobutanoate forming)
   3-Ureidoisobutyrate + H2O + 2 H+ -> D-3-Amino-isobutanoate + CO2 + Ammonium  (cytosol)

3. Dihydrouracil dehydrogenase (NADP), EC 1.3.1.2
   5,6-dihydrouracil + NADP+ <-> H+ + NADPH + Uracil  (cytosol)
   Genes: k141_3_182

4. Dihydrothymin dehydrogenase (NADP), EC 1.3.1.2
   5,6-Dihydrothymine + NADP+ <-> H+ + NADPH + Thymine  (cytosol)
   Genes: k141_3_182